Nucleotide interconversion in Escherichia coli FVEC1302
Subsystem of AGORA2 Escherichia coli FVEC1302, a genome-scale metabolic model of Escherichia coli FVEC1302, version 2.01. It holds 81 reactions and 71 genes.

- AMP + ATP ⇌ 2 ADP in the cytosol. Adenylate Kinase (EC 2.7.4.3), encoded by 656379.3.960_17.peg.
- AMP + triphosphate(5-) ⇌ ADP + Diphosphate in the cytosol. adenylate kinase (Inorganic triphosphate) (EC 2.7.4.3), encoded by WP_001220233.1 or ECFG_RS19375.
- AMP + GTP ⇌ ADP + GDP in the cytosol. Adentylate Kinase (GTP) (EC 2.7.4.10, 2.7.4.4), encoded by 656379.3.960_17.peg.
- ATP → 3,5-cyclic AMP(1-) + Diphosphate in the cytosol. Adenylate Cyclase (EC 4.6.1.1), encoded by (ECFG_RS01225 or ECFG_RS05020 or WP_000281696.1) or (WP_000281696.1 or ECFG_RS05020 or ECFG_RS01225).
- 3,5-cyclic AMP(1-) + Water → AMP + proton in the cytosol. 3, 5-Cyclic-Nucleotide Phosphodiesterase (EC 3.1.4.17, 3.1.4.53), encoded by ECFG_RS05115.
- ADPribose + Water → AMP + 2 proton + alpha-D-Ribose 5-phosphate in the cytosol. ADPribose Diphosphatase (EC 3.6.1.13), encoded by WP_000917117.1 or ECFG_RS05105.
- AMP + Water → Adenine + alpha-D-Ribose 5-phosphate in the cytosol. AMP nucleosidase (EC 3.2.2.4), encoded by WP_001060231.1 or ECFG_RS11200.
- Adenine + Water + proton → Hypoxanthine + Ammonium in the cytosol. adenine deaminase (EC 3.5.4.2), encoded by ECFG_RS01875 or WP_001065715.1.
- Water + Hypoxanthine + Nicotinamide adenine dinucleotide → proton + Nicotinamide adenine dinucleotide - reduced + Xanthine in the cytosol. hypoxanthine dehydrogenase (EC 1.17.1.4), encoded by ECFG_RS20330 or ECFG_RS06490 or ECFG_RS06485 or ECFG_RS06480.
- hydrogenphosphate + xanthosine ⇌ alpha-D-Ribose 1-phosphate + Xanthine in the cytosol. Purine-Nucleoside Phosphorylase (Xanthosine) (EC 2.4.2.-, 2.4.2.1), encoded by ECFG_RS22390 or WP_000224877.1.
- Adenosine + hydrogenphosphate ⇌ Adenine + alpha-D-Ribose 1-phosphate in the cytosol. Purine-Nucleoside Phosphorylase (Adenosine) (EC 2.4.2.1), encoded by ECFG_RS22390 or WP_000224877.1.
- P(1),P(4)-bis(5-adenosyl) tetraphosphate(4-) + Water → 2 ADP + 2 proton in the cytosol. Ap4A hydrolase (EC 3.6.1.41), encoded by ECFG_RS22035.
- Water + adenosine 3,5-bismonophosphate(4-) → AMP + hydrogenphosphate in the cytosol. 3, 5-Bisphosphate Nucleotidase (EC 3.1.3.7, 3.1.3.97), encoded by ECFG_RS23400.
- 3,5-Cyclic nucleotide + Water ⇌ Nucleoside 5-phosphate in the cytosol. 3,5-Cyclic-nucleotide 5-nucleotidohydrolase, encoded by ECFG_RS05115.
- ATP + Cytidine → ADP + CMP + proton in the cytosol. ATPcytidine 5-Phosphotransferase (EC 2.7.1.213, 2.7.1.48), encoded by ECFG_RS10775 or WP_001295424.1 or (WP_000808352.1 or ECFG_RS06820).
- Cytidine + GTP → CMP + GDP + proton in the cytosol. cytidine kinase (GTP) (EC 2.7.1.213, 2.7.1.48), encoded by ECFG_RS10775 or WP_001295424.1 or (WP_000808352.1 or ECFG_RS06820).
- ATP + CMP ⇌ ADP + CDP in the cytosol. Cytidylate Kinase (CMP) (EC 2.7.4.14, 2.7.4.25), encoded by ECFG_RS16830 or WP_000125016.1.
- AMP + CTP ⇌ ADP + CDP in the cytosol. adenylate kinase (CTP), encoded by 656379.3.960_17.peg.
- ATP + CDP ⇌ ADP + CTP in the cytosol. Nucleoside-Diphosphate Kinase (ATP:CDP) (EC 2.7.4.6), encoded by ECFG_RS08150 or WP_000963837.1.
- CTP + Water + proton → Ammonium + UTP in the cytosol. dCTP deaminase (EC 3.5.4.13), encoded by ECFG_RS10780 or WP_001234777.1.
- ATP + Ammonium + UTP → ADP + CTP + 2 proton + hydrogenphosphate in the cytosol. CTP Synthase (NH3) (EC 6.3.4.2), encoded by ECFG_RS06925 or (WP_000207680.1 or ECFG_RS04440).
- CTP + Reduced thioredoxin → dCTP + Water + Oxidized thioredoxin in the cytosol. ribonucleoside-triphosphate reductase (CTP) (EC 1.17.4.2), encoded by ECFG_RS23305.
- AMP + dCTP ⇌ ADP + dCDP in the cytosol. adenylate kinase (dCTP), encoded by 656379.3.960_17.peg.
- ATP + dCMP ⇌ ADP + dCDP in the cytosol. Cytidylate Kinase (dCMP) (EC 2.7.4.13, 2.7.4.14, 2.7.4.25), encoded by ECFG_RS16830 or WP_000125016.1.
- ATP + dCDP ⇌ ADP + dCTP in the cytosol. Nucleoside-Diphosphate Kinase (ATP:dCDP) (EC 2.7.4.6), encoded by ECFG_RS08150 or WP_000963837.1.
- dCTP + Water + proton → dUTP + Ammonium in the cytosol. dCTP deaminase (EC 3.5.4.13), encoded by WP_001234777.1 or ECFG_RS10780.
- AMP + dUTP ⇌ ADP + dUDP in the cytosol. adenylate kinase (dUTP), encoded by 656379.3.960_17.peg.
- ATP + dUDP ⇌ ADP + dUTP in the cytosol. Nucleoside-Diphosphate Kinase (ATP:dUDP) (EC 2.7.4.6), encoded by ECFG_RS08150 or WP_000963837.1.
- ATP + dUMP ⇌ ADP + dUDP in the cytosol. ATP:dUMP Phosphotransferase (EC 3.2.1.18), encoded by WP_001295237.1 or ECFG_RS02020 or ECFG_RS23985.
- Cytidine + UTP → CMP + proton + UDP in the cytosol. UTPcytidine 5-phosphotransferase (EC 2.7.1.48), encoded by ECFG_RS10775 or WP_001295424.1 or (ECFG_RS06820 or WP_000808352.1).
- ATP + UDP ⇌ ADP + UTP in the cytosol. Nucleoside-Diphosphate Kinase (ATP:UDP) (EC 2.7.4.6), encoded by 656379.3.3150_16.peg.
- Reduced thioredoxin + UTP → dUTP + Water + Oxidized thioredoxin in the cytosol. ribonucleoside-triphosphate reductase (UTP) (EC 1.17.4.2), encoded by ECFG_RS23305.
- AMP + UTP ⇌ ADP + UDP in the cytosol. Uridine triphosphate:AMP phosphotransferase (EC 2.7.4.10), encoded by 656379.3.960_17.peg.
- CDP + Reduced thioredoxin → dCDP + Water + Oxidized thioredoxin in the cytosol. Ribonucleoside-Diphosphate Reductase (CDP) (EC 1.17.4.1), encoded by ECFG_RS09975 or (ECFG_RS07460 and ECFG_RS07450 and ECFG_RS07455) or ECFG_RS09980.
- ATP + dGMP ⇌ ADP + dGDP in the cytosol. Deoxyguanylate Kinase (dGMP:ATP) (EC 2.7.4.12, 2.7.4.13, 2.7.4.8), encoded by (ECFG_RS02020 or WP_001295237.1 or ECFG_RS23985) or (ECFG_RS02020 or WP_001295237.1 or ECFG_RS23985).
- AMP + dGTP ⇌ ADP + dGDP in the cytosol. adenylate kinase (dGTP), encoded by 656379.3.960_17.peg.
- ATP + dGDP ⇌ ADP + dGTP in the cytosol. Nucleoside-Diphosphate Kinase (ATP:dGDP) (EC 2.7.4.6), encoded by ECFG_RS08150 or WP_000963837.1.
- ATP + Deoxyuridine → ADP + dUMP + proton in the cytosol. Deoxyuridine Kinase (ATP:Deoxyuridine) (EC 2.7.1.145, 2.7.1.21), encoded by (ECFG_RS14815 or WP_000068076.1) or WP_001173673.1.
- dUMP + 5,10-Methylenetetrahydrofolate → 7,8-Dihydrofolate + dTMP in the cytosol. Thymidylate Synthase (EC 2.1.1.45), encoded by 656379.3.4195_20.peg.
- ATP + dTMP → ADP + dTDP in the cytosol. DTMP Kinase (EC 2.7.4.12, 2.7.4.13, 2.7.4.9), encoded by ECFG_RS16015 or WP_001257002.1.
- AMP + dTTP ⇌ ADP + dTDP in the cytosol. adenylate kinase (dTTP), encoded by 656379.3.960_17.peg.
- ATP + dTDP ⇌ ADP + dTTP in the cytosol. Nucleoside-Diphosphate Kinase (ATP:dTDP) (EC 2.7.4.6), encoded by ECFG_RS08150 or WP_000963837.1.
- Deoxyuridine + hydrogenphosphate ⇌ 2-Deoxy-D-ribose 1-phosphate + uracil in the cytosol. Deoxyuridine Phosphorylase (EC 2.4.2.1, 2.4.2.2, 2.4.2.3, 2.4.2.4), encoded by ECFG_RS22390 or WP_000224877.1.
- Guanosine 3-diphosphate 5-triphosphate + Water → proton + hydrogenphosphate + Guanosine 3,5-bis(diphosphate) in the cytosol. guanosine-5-triphosphate,3-diphosphate diphosphatase (EC 3.6.1.40), encoded by WP_001309088.1 or ECFG_RS01365.
- Water + Guanosine 3,5-bis(diphosphate) → GDP + Diphosphate in the cytosol. guanosine-3,5-bis(diphosphate) 3-diphosphatase (EC 3.1.7.2), encoded by ECFG_RS02010 or ECFG_RS06915.
- Water + Inosine → Hypoxanthine + D-ribose in the cytosol. Inosine hydrolase (EC 3.2.2.8), encoded by ECFG_RS10330 or ECFG_RS22140.
- ATP + GDP ⇌ ADP + GTP in the cytosol. Nucleoside-Diphosphate Kinase (ATP:GDP) (EC 2.7.4.6), encoded by ECFG_RS08150 or WP_000963837.1.
- ATP + dIDP ⇌ ADP + dITP(4-) in the cytosol. Nucleoside-Diphosphate Kinase (ATP:DIDP) (EC 2.7.4.6), encoded by WP_000963837.1.
- ATP + Nucleoside phosphate ⇌ ADP + Nucleoside diphosphate in the cytosol. ATP:nucleoside-phosphate phosphotransferase, encoded by ECFG_RS23985 or ECFG_RS02020 or WP_001295237.1.
- dAMP(2-) + Water → 2-deoxyadenosine + hydrogenphosphate in the cytosol. 5-Nucleotidase (dAMP) (EC 3.1.3.5, 3.1.3.89), encoded by ECFG_RS19345 or ECFG_RS00570.
- 2-deoxyadenosine + Water + proton → Deoxyinosine + Ammonium in the cytosol. Deoxyadenosine Deaminase (EC 3.5.4.4), encoded by WP_000567490.1 or ECFG_RS13120.
- AMP + Water → Adenosine + hydrogenphosphate in the cytosol. 5-Nucleotidase (AMP) (EC 3.1.3.5), encoded by ECFG_RS19345 or ECFG_RS00570.
- Adenosine + ATP → ADP + AMP + proton in the cytosol. Adenosine Kinase (EC 2.7.1.20, 2.7.1.74), encoded by WP_001269513.1 or ECFG_RS21795.
- dGMP + Water → Deoxyguanosine + hydrogenphosphate in the cytosol. 5-Nucleotidase (dGMP) (EC 3.1.3.5, 3.1.3.89), encoded by ECFG_RS00570 or ECFG_RS19345.
- 3,5-cyclic GMP(1-) + Water → GMP + proton in the cytosol. 3, 5-Cyclic-Nucleotide Phosphodiesterase (EC 3.1.4.17, 3.1.4.35), encoded by ECFG_RS05115.
- ATP + GMP ⇌ ADP + GDP in the cytosol. Guanylate Kinase (GMP:ATP) (EC 2.7.4.8), encoded by (ECFG_RS23985 or ECFG_RS02020 or WP_001295237.1) or (ECFG_RS02020 or WP_001295237.1 or ECFG_RS23985).
- dATP + GMP ⇌ dADP + GDP in the cytosol. guanylate kinase (GMPdATP) (EC 2.7.4.8), encoded by ECFG_RS02020 or WP_001295237.1 or ECFG_RS23985.
- AMP + dATP ⇌ ADP + dADP in the cytosol. adenylate kinase (dATP), encoded by 656379.3.960_17.peg.
- ATP + dADP ⇌ ADP + dATP in the cytosol. Nucleoside-Diphosphate Kinase (ATP:dADP) (EC 2.7.4.6), encoded by ECFG_RS08150 or WP_000963837.1.
- ATP + dAMP(2-) ⇌ ADP + dADP in the cytosol. ATP:AMP Phosphotransferase Ec:2.7.4.11, encoded by ECFG_RS19375 or WP_001220233.1.
- GMP + 2 proton + Nicotinamide adenine dinucleotide phosphate - reduced → IMP + Nicotinamide adenine dinucleotide phosphate + Ammonium in the cytosol. GMP Reductase (EC 1.7.1.7), encoded by 656379.3.346.peg.
- L-aspartate + GTP + IMP → N6-(1,2-Dicarboxyethyl)-AMP + GDP + 2 proton + hydrogenphosphate in the cytosol. Adenylosuccinate Synthase (EC 6.3.4.4), encoded by 656379.3.551.peg.
- Water + IMP + Nicotinamide adenine dinucleotide → proton + Nicotinamide adenine dinucleotide - reduced + Xanthosine 5-phosphate in the cytosol. IMP Dehydrogenase (EC 1.1.1.205), encoded by 656379.3.3135_19.peg.
- ATP + L-glutamine + Water + Xanthosine 5-phosphate → AMP + L-glutamate + GMP + 2 proton + Diphosphate in the cytosol. GMP Synthase (EC 6.3.5.2), encoded by 656379.3.3136_17.peg.
- GMP + Water → Guanosine + hydrogenphosphate in the cytosol. 5-Nucleotidase (GMP) (EC 3.1.3.5), encoded by ECFG_RS00570 or ECFG_RS19345.
- Guanosine + Water → Guanine + D-ribose in the cytosol. Guanosine ribohydrolase (EC 3.2.2.1), encoded by ECFG_RS22140 or ECFG_RS10330.
- ATP + Guanosine → ADP + GMP + proton in the cytosol. guanosine kinase (EC 2.7.1.73), encoded by ECFG_RS19360.
- Guanosine + Water + proton ⇌ Ammonium + xanthosine in the cytosol. Guanosine Aminohydrolase (EC 3.5.4.15), encoded by ECFG_RS10955.
- Water + xanthosine → D-ribose + Xanthine in the cytosol. Xanthosine hydrolase (EC 3.2.2.8), encoded by ECFG_RS22140 or ECFG_RS10330.
- Water + Xanthosine 5-phosphate → hydrogenphosphate + xanthosine in the cytosol. 5-Nucleotidase (XMP) (EC 3.1.3.5), encoded by ECFG_RS00570 or ECFG_RS19345.
- ADP + Reduced thioredoxin → dADP + Water + Oxidized thioredoxin in the cytosol. Ribonucleoside-Diphosphate Reductase (ADP) (EC 1.17.4.1), encoded by ECFG_RS09975 or (ECFG_RS07450 and ECFG_RS07460 and ECFG_RS07455) or ECFG_RS09980.
- GDP + Reduced thioredoxin → dGDP + Water + Oxidized thioredoxin in the cytosol. Ribonucleoside-Diphosphate Reductase (GDP) (EC 1.17.4.1), encoded by ECFG_RS09975 or (ECFG_RS07450 and ECFG_RS07460 and ECFG_RS07455) or ECFG_RS09980.
- Reduced thioredoxin + UDP → dUDP + Water + Oxidized thioredoxin in the cytosol. Ribonucleoside-Diphosphate Reductase (UDP) (EC 1.17.4.1), encoded by ECFG_RS09975 or (ECFG_RS07455 and ECFG_RS07450 and ECFG_RS07460) or ECFG_RS09980.
- ATP + Reduced thioredoxin → dATP + Water + Oxidized thioredoxin in the cytosol. ribonucleoside-triphosphate reductase (ATP) (EC 1.17.4.2), encoded by ECFG_RS23305.
- GTP + Reduced thioredoxin → dGTP + Water + Oxidized thioredoxin in the cytosol. ribonucleoside-triphosphate reductase (GTP) (EC 1.17.4.2), encoded by ECFG_RS23305.
- ATP + proton + sulfate → 5-adenylyl sulfate(2-) + Diphosphate in the cytosol. Sulfate Adenylyltransferase (EC 2.7.7.4), encoded by 656379.3.4110_9.peg or 656379.3.4111_10.peg.
- 5-adenylyl sulfate(2-) + ATP → ADP + proton + Phosphoadenosine phosphosulfate in the cytosol. Adenylyl-Sulfate Kinase (EC 2.7.1.25), encoded by 656379.3.4109.peg.
- ATP + Thymidine → ADP + dTMP + proton in the cytosol. Thymidine Kinase (ATP:Thymidine) (EC 2.7.1.145, 2.7.1.21), encoded by (WP_000068076.1 or ECFG_RS14815) or WP_001173673.1.
- ATP + UMP ⇌ ADP + UDP in the cytosol. UMP Kinase (EC 2.7.4.14, 2.7.4.22, 2.7.4.4), encoded by (ECFG_RS19375 or WP_001220233.1) or (ECFG_RS23985 or ECFG_RS02020 or WP_001295237.1).
- Cytidine + ITP(3-) → CMP + proton + IDP(3-) in the cytosol. ITPcytidine 5-phosphotransferase (EC 2.7.4.14), encoded by (WP_000125016.1 or ECFG_RS16830) or (WP_000808352.1 or ECFG_RS06820).
- ATP + IDP(3-) ⇌ ADP + ITP(3-) in the cytosol. Nucleoside-Diphosphate Kinase (ATP:IDP) (EC 2.7.4.6), encoded by ECFG_RS08150 or WP_000963837.1.

Genes: ECFG_RS01875, WP_001065715.1, 656379.3.960_17.peg, WP_001220233.1, ECFG_RS19375, ECFG_RS01225, ECFG_RS05020, WP_000281696.1, WP_001269513.1, ECFG_RS21795, WP_000917117.1, ECFG_RS05105, 656379.3.4109.peg, 656379.3.551.peg, WP_001060231.1, ECFG_RS11200, ECFG_RS22035, ECFG_RS23400, ECFG_RS05115, ECFG_RS06925, WP_000207680.1, ECFG_RS04440, ECFG_RS10775, WP_001295424.1, WP_000808352.1, ECFG_RS06820, WP_000125016.1, ECFG_RS16830, WP_000567490.1, ECFG_RS13120, WP_001234777.1, ECFG_RS10780, ECFG_RS02020, WP_001295237.1, ECFG_RS23985, ECFG_RS16015, WP_001257002.1, ECFG_RS14815, WP_000068076.1, WP_001173673.1, ECFG_RS22390, WP_000224877.1, 656379.3.346.peg, 656379.3.3136_17.peg, ECFG_RS22140, ECFG_RS10330, ECFG_RS19360, WP_001309088.1, ECFG_RS01365, ECFG_RS20330, ECFG_RS06490, ECFG_RS06485, ECFG_RS06480, 656379.3.3135_19.peg, ECFG_RS08150, WP_000963837.1, 656379.3.3150_16.peg, ECFG_RS00570, ECFG_RS19345, ECFG_RS02010, ECFG_RS06915, ECFG_RS09975, ECFG_RS07450, ECFG_RS07460, ECFG_RS07455, ECFG_RS09980, ECFG_RS23305, 656379.3.4110_9.peg, 656379.3.4111_10.peg, 656379.3.4195_20.peg, ECFG_RS10955